# Pinene, camphor and geraniol degradation - Flavobacterium psychrophilum V4-24
KEGG pathway fpw00907
Organism: Flavobacterium psychrophilum V4-24 (Prokaryotes > Bacteria > Bacteroidota > Flavobacterium)
Projected from a reference pathway through KEGG orthologs, so not all of it need apply to this organism.
Only part of this genome's gene assignments is listed here.
Class: Metabolism > Metabolism of terpenoids and polyketides

Reactions:
- 3-Hydroxy-3-(4-methylpent-3-en-1-yl)glutaryl-CoA => 7-Methyl-3-oxo-6-octenoyl-CoA. 3-Hydroxy-3-(4-methylpent-3-en-1-yl)glutaryl-CoA <=> 7-Methyl-3-oxo-6-octenoyl-CoA + Acetate (R08090, EC 4.1.3.4). Catalysed by hydroxymethylglutaryl-CoA lyase: IA04_08790.
- 7-Methyl-3-oxo-6-octenoyl-CoA => 5-Methylhex-4-enoyl-CoA. 7-Methyl-3-oxo-6-octenoyl-CoA + CoA <=> 5-Methylhex-4-enoyl-CoA + Acetyl-CoA (R08091, EC 2.3.1.16). Catalysed by acetyl-CoA acyltransferase: IA04_08300.
- 5-Methyl-3-oxo-4-hexenoyl-CoA => 3-Methylcrotonyl-CoA. 5-Methyl-3-oxo-4-hexenoyl-CoA + CoA <=> 3-Methylcrotonyl-CoA + Acetyl-CoA (R08095, EC 2.3.1.16). Catalysed by acetyl-CoA acyltransferase: IA04_08300.
